One subsystem of Vibrio-natriegens-CCUG16371-LB-M9 (27410/27410-2020-group-project-group-7_vibrio-natriegens), a genome-scale metabolic model of Vibrio natriegens: 5 reactions and 5 genes.
The model file names no subsystems; reactions are grouped by the subsystem or pathway that their identifiers have in BiGG, VMH, KEGG or MetaCyc, so a group may be only a fragment of its pathway.

1. L-alanine dehydrogenase, EC 1.4.1.1
   L-Alanine + H2O + NAD+ → H+ + NADH + Ammonium + Pyruvate  (cytosol)
   Genes: WP_014231457.1

2. Carboxyspermidine dehydrogenase, EC 1.5.1.43
   L-Aspartate 4-semialdehyde + H+ + NADPH + Putrescine → H2O + NADP+ + Carboxyspermidine  (cytosol)
   Genes: WP_014232392.1

3. Carboxynorspermidine decarboxylase, EC 4.1.1.96
   H+ + Carboxyspermidine → CO2 + Spermidine  (cytosol)
   Genes: WP_014232391.1

4. Ornithine transacetylase, EC 2.3.1.35
   N2-Acetyl-L-ornithine + L-Glutamate ⇌ N-Acetyl-L-glutamate + Ornithine  (cytosol)
   Genes: WP_020333656.1

5. Phenylacetate-CoA ligase (hydroxyphenylacetate), EC 6.2.1.-
   ATP + CoA + 4-Hydroxyphenylacetate → AMP + Diphosphate + 4 Hydroxyphenylacetyl CoA C29H42N7O18P3S  (cytosol)
   Genes: WP_065303442.1

Genes: WP_014231457.1, WP_014232391.1, WP_014232392.1, WP_020333656.1, WP_065303442.1

Subsystem: Amino Acid Metabolism